# Inositol phosphate metabolism - Shigella flexneri Shi06HN006 (serotype Yv)
KEGG pathway sfs00562
Organism: Shigella flexneri Shi06HN006 (serotype Yv) (Prokaryotes > Bacteria > Enterobacteria > Shigella)
Projected from a reference pathway through KEGG orthologs, so not all of it need apply to this organism.
Class: Metabolism > Carbohydrate metabolism

Reactions
- 1D-myo-Inositol 3-phosphate => myo-Inositol. 1D-myo-Inositol 3-phosphate + H2O <=> myo-Inositol + Orthophosphate (R01187, EC 3.1.3.25). Catalysed by myo-inositol-1(or 4)-monophosphatase: SFyv_3743.
- Inositol 1-phosphate => myo-Inositol. Inositol 1-phosphate + H2O <=> myo-Inositol + Orthophosphate (R01185, EC 3.1.3.25). Catalysed by myo-inositol-1(or 4)-monophosphatase: SFyv_3743.
- Glycerone phosphate => D-Glyceraldehyde 3-phosphate. D-Glyceraldehyde 3-phosphate <=> Glycerone phosphate (R01015, EC 5.3.1.1). Catalysed by triosephosphate isomerase (TIM): SFyv_5780.
- myo-Inositol 4-phosphate => myo-Inositol. myo-Inositol 4-phosphate + H2O <=> myo-Inositol + Orthophosphate (R01186, EC 3.1.3.25). Catalysed by myo-inositol-1(or 4)-monophosphatase: SFyv_3743.
- Phytic acid => Inositol 1,2,3,5,6-pentakisphosphate. Phytic acid + H2O <=> Inositol 1,2,3,5,6-pentakisphosphate + Orthophosphate (R03372, EC 3.1.3.26). Catalysed by 4-phytase / acid phosphatase: SFyv_1383.
